Cardiolipin Biosynthesis CL(i-13:0/14:0/18:0/23:0) (SMP0677096)

Organism: Rattus norvegicus
Category: Metabolite Pathway / Metabolic
Propagated by homology from SMP0231366

Description:
Cardiolipin (CL) is an important component of the inner mitochondrial membrane where it constitutes about 20% of the total lipid composition. It is essential for the optimal function of numerous enzymes that are involved in mitochondrial energy metabolism (Wikipedia). Cardiolipin biosynthesis occurs mainly in the mitochondria, but there also exists an alternative synthesis route for CDP-diacylglycerol that takes place in the endoplasmic reticulum. This second route may supplement this pathway. All membrane-localized enzymes are coloured dark green in the image. First, dihydroxyacetone phosphate (or glycerone phosphate) from glycolysis is used by the cytosolic enzyme glycerol-3-phosphate dehydrogenase [NAD(+)] to synthesize sn-glycerol 3-phosphate. Second, the mitochondrial outer membrane enzyme glycerol-3-phosphate acyltransferase esterifies an acyl-group to the sn-1 position of sn-glycerol 3-phosphate to form 1-acyl-sn-glycerol 3-phosphate (lysophosphatidic acid or LPA). Third, the enzyme 1-acyl-sn-glycerol-3-phosphate acyltransferase converts LPA into phosphatidic acid (PA or 1,2-diacyl-sn-glycerol 3-phosphate) by esterifying an acyl-group to the sn-2 position of the glycerol backbone. PA is then transferred to the inner mitochondrial membrane to continue cardiolipin synthesis. Fourth, magnesium-dependent phosphatidate cytidylyltransferase catalyzes the conversion of PA into CDP-diacylglycerol. Fifth, CDP-diacylglycerol--glycerol-3-phosphate 3-phosphatidyltransferase synthesizes phosphatidylglycerophosphate (PGP). Sixth, phosphatidylglycerophosphatase and protein-tyrosine phosphatase dephosphorylates PGP to form phosphatidylglycerol (PG). Last, cardiolipin synthase catalyzes the synthesis of cardiolipin by transferring a phosphatidyl group from a second CDP-diacylglycerol to PG. It requires a divalent metal cation cofactor.

References:
PMID 15057822, PMID 22673903, PMID 15489334, PMID 15632090